Aminobenzoate degradation in Escherichia coli Xuzhou21
Subsystem of Path2Models BMID000000142844, a genome-scale metabolic model of Escherichia coli Xuzhou21. It holds 5 reactions and 8 genes.
The model assigns no subsystems; reactions are grouped by the KEGG pathway of their KEGG reaction, so a group may be only a fragment of its pathway. Arrows are two-way because the pipeline did not curate directions.

reaction | equation | compartment | EC | gene rule | PMID
(S)-3-Hydroxybutanoyl-CoA hydro-lyase | H2O + crotonoyl-CoA(4-) <=> (S)-3-hydroxybutanoyl-CoA(4-) | intracellular | 4.2.1.-, 4.2.1.116, 4.2.1.17, 4.2.1.55 | CDCO157_2989 or CDCO157_4512 | -
4-Nitrophenyl phosphate phosphohydrolase | H2O + 4-nitrophenyl phosphate <=> H(+) + 4-nitrophenolate + phosphate | intracellular | 3.1.3.1, 3.1.3.2, 3.1.3.41 | CDCO157_0421 or CDCO157_1101 or CDCO157_4721 | -
Anthranilate,NADH:oxygen oxidoreductase (1,2-hydroxylating, deaminating, decarboxylating) | 3 H(+) + NADH(2-) + anthranilate + dioxygen <=> CO(2) + NH4(+) + catechol + NAD(+) | intracellular | 1.14.12.1 | CDCO157_3173 or CDCO157_3175 | -
Anthranilate,NADPH:oxygen oxidoreductase (1,2-hydroxylating, deaminating, decarboxylating) | 3 H(+) + anthranilate + dioxygen + NADPH <=> CO(2) + NH4(+) + catechol + NADP(+) | intracellular | 1.14.12.1 | CDCO157_3173 or CDCO157_3175 | -
Benzoyl phosphate phosphohydrolase | H2O + Benzoyl phosphate <=> 2 H(+) + benzoate + phosphate | intracellular | 3.6.1.7 | CDCO157_1026 | -

Genes: CDCO157_2989, CDCO157_4512, CDCO157_0421, CDCO157_1101, CDCO157_4721, CDCO157_3173, CDCO157_3175, CDCO157_1026